Pyrimidine synthesis in Streptococcus pneumoniae GA41317
Subsystem of AGORA2 Streptococcus pneumoniae GA41317, a genome-scale metabolic model of Streptococcus pneumoniae GA41317, version 2.01. It holds 22 reactions and 15 genes.

1. Carbamoyl-Phosphate Synthase (Glutamine-Hydrolysing) (CBPS), EC 6.3.5.5
   2 ATP + L-glutamine + H2O + Bicarbonate -> 2 ADP + Carbamoyl phosphate + L-glutamate + 2 H+ + phosphate  (cytosol)
   Genes: 760810.3.1267_1.peg or 760810.3.1268_4.peg

2. aspartate carbamoyltransferase (ASPCT), EC 2.1.3.2
   L-aspartate + Carbamoyl phosphate -> N-Carbamoyl-L-aspartate + H+ + phosphate  (cytosol)
   Genes: 760810.3.1269_5.peg

3. Dihydroorotase (DHORTS), EC 3.5.2.3
   (S)-dihydroorotate + H2O <-> N-Carbamoyl-L-aspartate + H+  (cytosol)
   Genes: 760810.3.1010_6.peg

4. CTP Synthase (Glutamine) (CTPS2), EC 6.3.4.2
   ATP + L-glutamine + H2O + UTP -> ADP + CTP + L-glutamate + 2 H+ + phosphate  (cytosol)
   Genes: 760810.3.510_19.peg

5. Fumarate dependent DHORD (DHORDfum), EC 1.3.98.1
   (S)-dihydroorotate + Fumarate -> Orotate + Succinate  (cytosol)
   Genes: 760810.3.763_9.peg

6. Orotidine-5-phosphate pyrophosphate phosphoribosyltransferase (OROTPT), EC 2.4.2.10
   Orotate + 5-Phospho-alpha-D-ribose 1-diphosphate -> Orotidine 5-phosphate + Diphosphate  (cytosol)
   Genes: 760810.3.701_13.peg

7. Orotidine-5-Phosphate Decarboxylase (OMPDC), EC 4.1.1.23
   H+ + Orotidine 5-phosphate -> CO2 + UMP  (cytosol)
   Genes: 760810.3.700_14.peg

8. Uridine Kinase (ATP:Uridine) (URIK1), EC 2.7.1.213, 2.7.1.48
   ATP + Uridine -> ADP + H+ + UMP  (cytosol)
   Genes: SPAR69_RS09020

9. cytidine kinase (dCTP:Cytidine) (URIK10), EC 2.7.1.48
   Cytidine + dCTP -> CMP + dCDP + H+  (cytosol)
   Genes: SPAR69_RS09020

10. cytidine kinase (dUTP:Cytidine) (URIK11), EC 2.7.1.48
   Cytidine + dUTP -> CMP + dUDP + H+  (cytosol)
   Genes: SPAR69_RS09020

11. cytidine kinase (dATP:Cytidine) (URIK12), EC 2.7.1.48
   Cytidine + dATP -> CMP + dADP + H+  (cytosol)
   Genes: SPAR69_RS09020

12. cytidine kinase (dGTP:Cytidine) (URIK13), EC 2.7.1.48
   Cytidine + dGTP -> CMP + dGDP + H+  (cytosol)
   Genes: SPAR69_RS09020

13. cytidine kinase (dTTP:Cytidine) (URIK14), EC 2.7.1.48
   Cytidine + dTTP -> CMP + dTDP + H+  (cytosol)
   Genes: SPAR69_RS09020

14. uridine kinase (GTP:Uridine) (URIK2), EC 2.7.1.48
   GTP + Uridine -> GDP + H+ + UMP  (cytosol)
   Genes: SPAR69_RS09020

15. uridine kinase (ITP:Uridine) (URIK3), EC 2.7.1.48
   ITP(3-) + Uridine -> H+ + IDP(3-) + UMP  (cytosol)
   Genes: SPAR69_RS09020

16. uridine kinase (UTP:Uridine) (URIK4), EC 2.7.1.48
   Uridine + UTP -> H+ + UDP + UMP  (cytosol)
   Genes: SPAR69_RS09020

17. uridine kinase (dCTP:Uridine) (URIK5), EC 2.7.1.48
   dCTP + Uridine -> dCDP + H+ + UMP  (cytosol)
   Genes: SPAR69_RS09020

18. uridine kinase (dUTP:Uridine) (URIK6), EC 2.7.1.48
   dUTP + Uridine -> dUDP + H+ + UMP  (cytosol)
   Genes: SPAR69_RS09020

19. uridine kinase (dATP:Uridine) (URIK7), EC 2.7.1.48
   dATP + Uridine -> dADP + H+ + UMP  (cytosol)
   Genes: SPAR69_RS09020

20. uridine kinase (dGTP:Uridine) (URIK8), EC 2.7.1.48
   dGTP + Uridine -> dGDP + H+ + UMP  (cytosol)
   Genes: SPAR69_RS09020

21. uridine kinase (dTTP:Uridine) (URIK9), EC 2.7.1.48
   dTTP + Uridine -> dTDP + H+ + UMP  (cytosol)
   Genes: SPAR69_RS09020

22. yUMP synthetase (YUMPS), EC 4.2.1.70
   alpha-D-Ribose 5-phosphate + uracil <-> H2O + Pseudouridine 5-phosphate  (cytosol)
   Genes: (SPAR69_RS09030 and SPAR69_RS10805) or (SPAR69_RS12035 and unknown genes and SPAR69_RS07715 and unknown gene and (SPAR69_RS04910 or SPAR69_RS06605))